One subsystem of The Consensus Genome-Scale Metabolic Model of Yeast (hongzhonglu/digital_cell_course), a genome-scale metabolic model of Saccharomyces cerevisiae S288C: 27 reactions and 7 genes.

1. enoyl-ACP reductase (butanoyl-ACP), EC 1.3.1.104
   H+ + NADPH + trans-but-2-enoyl-ACP → NADP(+) + butanoyl-ACP  (mitochondrion)
   Genes: ETR1
   Evidence: PMID 11509667

2. enoyl-ACP reductase (hexanoyl-ACP), EC 1.3.1.104
   H+ + NADPH + trans-hex-2-enoyl-ACP → NADP(+) + hexanoyl-ACP  (mitochondrion)
   Genes: ETR1
   Evidence: PMID 11509667

3. enoyl-ACP reductase (octanoyl-ACP), EC 1.3.1.104
   H+ + NADPH + trans-oct-2-enoyl-ACP → NADP(+) + octanoyl-ACP  (mitochondrion)
   Genes: ETR1
   Evidence: PMID 11509667

4. elongase I (3-oxotetradecanoyl-CoA), EC 2.3.1.199
   lauroyl-CoA + malonyl-CoA + H+ → carbon dioxide + coenzyme A + 3-oxotetradecanoyl-CoA  (endoplasmic reticulum membrane)
   Genes: ELO1
   Evidence: PMID 22345606

5. B-ketoacyl-CoA reductase ((S)-3-hydroxytetradecanoyl-CoA), EC 1.1.1.330
   H+ + 3-oxotetradecanoyl-CoA + NADPH → NADP(+) + (S)-3-hydroxytetradecanoyl-CoA  (endoplasmic reticulum membrane)
   Genes: IFA38
   Evidence: PMID 22345606

6. trans-2-enoyl-CoA reductase (n-C14:0CoA), EC 1.3.1.93
   H+ + NADPH + trans-tetradec-2-enoyl-CoA → myristoyl-CoA + NADP(+)  (endoplasmic reticulum membrane)
   Genes: TSC13
   Evidence: PMID 22345606

7. elongase I (3-oxopalmitoyl-CoA), EC 2.3.1.199
   malonyl-CoA + H+ + myristoyl-CoA → carbon dioxide + coenzyme A + 3-oxopalmitoyl-CoA  (endoplasmic reticulum membrane)
   Genes: ELO1
   Evidence: PMID 22345606

8. B-ketoacyl-CoA reductase ((S)-3-hydroxypalmitoyl-CoA), EC 1.1.1.330
   H+ + 3-oxopalmitoyl-CoA + NADPH → NADP(+) + (S)-3-hydroxypalmitoyl-CoA  (endoplasmic reticulum membrane)
   Genes: IFA38
   Evidence: PMID 22345606

9. trans-2-enoyl-CoA reductase (n-C16:0CoA), EC 1.3.1.93
   H+ + NADPH + trans-hexadec-2-enoyl-CoA → palmitoyl-CoA + NADP(+)  (endoplasmic reticulum membrane)
   Genes: TSC13
   Evidence: PMID 22345606

10. elongase II (3-oxooctadecanoyl-CoA), EC 2.3.1.199
   malonyl-CoA + H+ + palmitoyl-CoA → carbon dioxide + coenzyme A + 3-oxooctadecanoyl-CoA  (endoplasmic reticulum membrane)
   Genes: ELO2
   Evidence: PMID 22345606

11. B-ketoacyl-CoA reductase (3-hydroxyoctadecanoyl-CoA), EC 1.1.1.330
   H+ + 3-oxooctadecanoyl-CoA + NADPH → NADP(+) + 3-hydroxyoctadecanoyl-CoA  (endoplasmic reticulum membrane)
   Genes: IFA38
   Evidence: PMID 22345606

12. palmitoyl-CoA desaturase (n-C16:0CoA -> n-C16:1CoA), ER membrane, EC 1.14.19.1
   H+ + palmitoyl-CoA + oxygen + NADH → 2 H2O + palmitoleoyl-CoA(4-) + NAD  (endoplasmic reticulum membrane)
   Genes: OLE1
   Evidence: PMID 22345606

13. trans-2-enoyl-CoA reductase (n-C18:0CoA), EC 1.3.1.93
   H+ + NADPH + trans-octadec-2-enoyl-CoA → stearoyl-CoA + NADP(+)  (endoplasmic reticulum membrane)
   Genes: TSC13
   Evidence: PMID 22345606

14. elongase II or III (3-oxoicosanoyl-CoA), EC 2.3.1.199
   malonyl-CoA + H+ + stearoyl-CoA → carbon dioxide + coenzyme A + 3-oxoicosanoyl-CoA  (endoplasmic reticulum membrane)
   Genes: ELO2 or ELO3
   Evidence: PMID 22345606

15. B-ketoacyl-CoA reductase (3-hydroxyicosanoyl-CoA), EC 1.1.1.330
   H+ + 3-oxoicosanoyl-CoA + NADPH → NADP(+) + 3-hydroxyicosanoyl-CoA  (endoplasmic reticulum membrane)
   Genes: IFA38
   Evidence: PMID 22345606

16. stearoyl-CoA desaturase (n-C18:0CoA -> n-C18:1CoA), ER membrane, EC 1.14.19.1
   H+ + stearoyl-CoA + oxygen + NADH → 2 H2O + NAD + oleoyl-CoA  (endoplasmic reticulum membrane)
   Genes: OLE1
   Evidence: PMID 22345606

17. trans-2-enoyl-CoA reductase (n-C20:0CoA), EC 1.3.1.93
   H+ + NADPH + trans-icos-2-enoyl-CoA → icosanoyl-CoA + NADP(+)  (endoplasmic reticulum membrane)
   Genes: TSC13
   Evidence: PMID 22345606

18. elongase II or III (3-oxodocosanoyl-CoA), EC 2.3.1.199
   malonyl-CoA + H+ + icosanoyl-CoA → carbon dioxide + coenzyme A + 3-oxodocosanoyl-CoA  (endoplasmic reticulum membrane)
   Genes: ELO2 or ELO3
   Evidence: PMID 22345606

19. B-ketoacyl-CoA reductase (3-hydroxydocosanoyl-CoA), EC 1.1.1.330
   H+ + 3-oxodocosanoyl-CoA + NADPH → NADP(+) + 3-hydroxydocosanoyl-CoA  (endoplasmic reticulum membrane)
   Genes: IFA38
   Evidence: PMID 22345606

20. trans-2-enoyl-CoA reductase (n-C22:0CoA), EC 1.3.1.93
   H+ + NADPH + trans-docos-2-enoyl-CoA → docosanoyl-CoA + NADP(+)  (endoplasmic reticulum membrane)
   Genes: TSC13
   Evidence: PMID 22345606

21. elongase II or III (3-oxotetracosanoyl-CoA), EC 2.3.1.199
   malonyl-CoA + H+ + docosanoyl-CoA → carbon dioxide + coenzyme A + 3-oxotetracosanoyl-CoA  (endoplasmic reticulum membrane)
   Genes: ELO2 or ELO3
   Evidence: PMID 22345606

22. B-ketoacyl-CoA reductase (3-hydroxytetracosanoyl-CoA), EC 1.1.1.330
   H+ + 3-oxotetracosanoyl-CoA + NADPH → NADP(+) + 3-hydroxytetracosanoyl-CoA  (endoplasmic reticulum membrane)
   Genes: IFA38
   Evidence: PMID 22345606
   Note: MetaNetX ID curated (PR #220)

23. trans-2-enoyl-CoA reductase (n-C24:0CoA), EC 1.3.1.93
   H+ + NADPH + trans-tetracos-2-enoyl-CoA → tetracosanoyl-CoA + NADP(+)  (endoplasmic reticulum membrane)
   Genes: TSC13
   Evidence: PMID 22345606

24. elongase III (3-oxohexacosanoyl-CoA), EC 2.3.1.199
   malonyl-CoA + H+ + tetracosanoyl-CoA → carbon dioxide + coenzyme A + 3-oxohexacosanoyl-CoA  (endoplasmic reticulum membrane)
   Genes: ELO3
   Evidence: PMID 22345606

25. B-ketoacyl-CoA reductase ((S)-3-hydroxyhexacosanoyl-CoA), EC 1.1.1.330
   H+ + 3-oxohexacosanoyl-CoA + NADPH → NADP(+) + (S)-3-hydroxyhexacosanoyl-CoA  (endoplasmic reticulum membrane)
   Genes: IFA38
   Evidence: PMID 22345606

26. trans-2-enoyl-CoA reductase (n-C26:0CoA), EC 1.3.1.93
   H+ + NADPH + trans-hexacos-2-enoyl-CoA → NADP(+) + hexacosanoyl-CoA  (endoplasmic reticulum membrane)
   Genes: TSC13
   Evidence: PMID 22345606

27. palmitoyl-CoA hydrolase, EC 3.1.2.-, 3.1.2.2
   H2O + trans-2,cis-9-octadecadienoyl-CoA → coenzyme A + H+ + (9Z,12Z)-octadecadienoate  (cytoplasm)
   Note: metabolites observed in metabolomics data (PR #156)

Subsystem: Biosynthesis of unsaturated fatty acids